One subsystem of EMBL GEMs Oceanobacillus massiliensis str N diop Ndiop, a genome-scale metabolic model of Oceanobacillus massiliensis str N diop Ndiop: 4 reactions and 5 genes.
The model file names no subsystems; reactions are grouped by the subsystem or pathway that their identifiers have in BiGG, VMH, KEGG or MetaCyc, so a group may be only a fragment of its pathway.

1. Glutamine synthetase, EC 6.3.1.2
   ATP + L-Glutamate + Ammonium -> ADP + L-Glutamine + H+ + Phosphate  (cytosol)
   Genes: WP_010649177.1

2. Glutaminase, EC 6.3.5.5
   L-Glutamine + H2O -> L-Glutamate + Ammonium  (cytosol)
   Genes: WP_010651468.1

3. Glutamate dehydrogenase  NAD, EC 1.4.1.4
   L-Glutamate + H2O + NAD+ -> 2-Oxoglutarate + H+ + NADH + Ammonium  (cytosol)
   Genes: WP_010650710.1

4. Glutamate synthase (NADPH), EC 1.4.1.13
   2-Oxoglutarate + L-Glutamine + H+ + NADPH -> 2 L-Glutamate + NADP+  (cytosol)
   Genes: WP_010648553.1 and WP_010648555.1

Subsystem: Glutamate metabolism